Reactions with no subsystem in Roseicyclus elongatus (part 2 of 2)
Subsystem of Roseibacterium-elongatum (paromita98/RECONSTRUCTION-OF-GENOME-SCALE-METABOLIC-MODEL), a genome-scale metabolic model of Roseicyclus elongatus. It holds 264 reactions and 92 genes.

reaction | equation | compartment | EC | gene rule | PMID
rxn13360_c0: NADP transporter | NADP [cytosol] ⇌ NADP [extracellular space] | several | - | NZ_CP004372_1_1955888_1957462 | -
rxn13753_c0: NADH-Ubiquinone Oxidoreductase (Na+ translocating) | H+ [cytosol] + NADH [cytosol] + 2 Na+ [cytosol] + Ubiquinone-8 [cytosol] → NAD [cytosol] + 2 Na+ [extracellular space] + Ubiquinol-8 [cytosol] | several | - | NZ_CP004372_1_1689517_1686740 or NZ_CP004372_1_2248589_2245581 or NZ_CP004372_1_2273428_2276451 or NZ_CP004372_1_2691169_2689634 or NZ_CP004372_1_284978_283236 or NZ_CP004372_1_2997236_2998966 or NZ_CP004372_1_3190438_3188999 or NZ_CP004372_1_783845_784879 | -
rxn13759_c0: Arsenite transporter | H+ [extracellular space] + Arsenate [extracellular space] ⇌ H+ [cytosol] + Arsenate [cytosol] | several | - | NZ_CP004372_1_2658918_2659919 | -
rxn13794_c0: 4-Aminobutyrate transport via ABC system | H2O [cytosol] + ATP [cytosol] + GABA [extracellular space] → Phosphate [cytosol] + H+ [cytosol] + ADP [cytosol] + GABA [cytosol] | several | - | NZ_CP004372_1_2008242_2009177 | -
rxn13849_c0: D-mannose transport via ABC system | H2O [cytosol] + ATP [cytosol] + D-Mannose [extracellular space] → Phosphate [cytosol] + H+ [cytosol] + ADP [cytosol] + D-Mannose [cytosol] | several | - | NZ_CP004372_1_299101_300063 or NZ_CP004372_1_3127581_3126535 or NZ_CP004372_1_709450_708461 | -
rxn13853_c0: D-mannitol transport via ABC system | H2O [cytosol] + ATP [cytosol] + D-Mannitol [extracellular space] → Phosphate [cytosol] + H+ [cytosol] + ADP [cytosol] + D-Mannitol [cytosol] | several | - | NZ_CP004372_1_712591_711299 | -
rxn43262_c0: Deoxycholate transporter | H+ [cytosol] + Deoxycholate [cytosol] ⇌ H+ [extracellular space] + Deoxycholate [extracellular space] | several | - | NZ_CP004372_1_2248589_2245581 or NZ_CP004372_1_2273428_2276451 | -
rxn05319_c0: H2Ot5 | H2O [extracellular space] ⇌ H2O [cytosol] | several | - | - | -
rxn05467_c0: CO2 transporter via diffusion | CO2 [extracellular space] ⇌ CO2 [cytosol] | several | - | - | -
rxn05468_c0: O2 transport via diffusion | O2 [extracellular space] ⇌ O2 [cytosol] | several | - | - | -
rxn05481_c0: 5-Methylthio-D-ribose transport in/out via proton symport | H+ [extracellular space] + 5-Methylthio-D-ribose [extracellular space] ⇌ H+ [cytosol] + 5-Methylthio-D-ribose [cytosol] | several | - | - | -
rxn05488_c0: acetate reversible transport via proton symport | H+ [extracellular space] + Acetate [extracellular space] ⇌ H+ [cytosol] + Acetate [cytosol] | several | 2.A.1.13.- | - | -
rxn05634_c0: propionate transp or t in via proton symp or t | H+ [extracellular space] + Propionate [extracellular space] ⇌ H+ [cytosol] + Propionate [cytosol] | several | 2.A.20.-.- | - | -
rxn05667_c0: Urea transport via facilitate diffusion | Urea [extracellular space] ⇌ Urea [cytosol] | several | - | - | -
rxn07919_c0: (R)-Propane-1,2-diol transport via diffusion (extracellular to periplasm) | (R)-1,2-Propanediol [cytosol] ⇌ (R)-1,2-Propanediol [extracellular space] | several | - | - | -
rxn07921_c0: (S)-Propane-1,2-diol transport via diffusion (extracellular to periplasm) | 1,2-Propanediol [cytosol] ⇌ 1,2-Propanediol [extracellular space] | several | - | - | -
rxn08032_c0: acetaldehyde transport via diffusion (extracellular to periplasm) | Acetaldehyde [cytosol] ⇌ Acetaldehyde [extracellular space] | several | - | - | -
rxn08276_c0: Cyanide transport via diffusion (extracellular to periplasm) | HCN [cytosol] ⇌ HCN [extracellular space] | several | - | - | -
rxn08358_c0: Dimethyl sulfoxide transport via diffusion (extracellular to periplasm) | DMSO [cytosol] ⇌ DMSO [extracellular space] | several | - | - | -
rxn08359_c0: Dimethyl sulfide transport via diffusion (extracellular to periplasm) | Methyl sulfide [cytosol] ⇌ Methyl sulfide [extracellular space] | several | - | - | -
rxn08428_c0: ethanol transport via diffusion (extracellular to periplasm) | Ethanol [cytosol] ⇌ Ethanol [extracellular space] | several | - | - | -
rxn08461_c0: formaldehyde transport via diffusion (extracellular to periplasm) | Formaldehyde [cytosol] ⇌ Formaldehyde [extracellular space] | several | - | - | -
rxn08635_c0: Glyceraldehyde transport via diffusion (extracellular to periplasm) | D-Glyceraldehyde [cytosol] ⇌ D-Glyceraldehyde [extracellular space] | several | - | - | -
rxn08685_c0: hydrogen peroxide transport via diffusion (external) | H2O2 [cytosol] ⇌ H2O2 [extracellular space] | several | - | - | -
rxn08691_c0: hydrogen transport via diffusion (extracellular to periplasm) | H2 [cytosol] ⇌ H2 [extracellular space] | several | - | - | -
rxn08751_c0: Indole transport via diffusion (extracellular to periplasm) | indol [cytosol] ⇌ indol [extracellular space] | several | - | - | -
rxn08956_c0: molybdate transport via diffusion (extracellular to periplasm) | Molybdate [cytosol] ⇌ Molybdate [extracellular space] | several | - | - | -
rxn08966_c0: nitrious oxide transport via diffusion (extracellular to periplasm) | Nitrous oxide [cytosol] ⇌ Nitrous oxide [extracellular space] | several | - | - | -
rxn09008_c0: nitric oxide transport via diffusion (extracellular to periplasm) | NO [cytosol] ⇌ NO [extracellular space] | several | - | - | -
rxn09169_c0: propanal transport via diffusion (extracellular to periplasm) | Propanal [cytosol] ⇌ Propanal [extracellular space] | several | - | - | -
rxn09317_c0: Trimethylamine N-oxide transport via diffusion (extracellular to periplasm) | (CH3)3NO [cytosol] ⇌ (CH3)3NO [extracellular space] | several | - | - | -
rxn10470_c0: Methanethiol Transport | MTTL [extracellular space] ⇌ MTTL [cytosol] | several | - | - | -
rxn10471_c0: Methane Transport | Methane [extracellular space] ⇌ Methane [cytosol] | several | - | - | -
rxn10480_c0: CO transporter via diffusion | H+ [extracellular space] + CO [cytosol] ⇌ H+ [cytosol] + CO [extracellular space] | several | - | - | -
rxn10570_c0: Methanol diffusion | Methanol [extracellular space] ⇌ Methanol [cytosol] | several | - | - | -
rxn10577_c0: Nitrogen exchange, diffusion | N2 [extracellular space] ⇌ N2 [cytosol] | several | - | - | -
rxn31154_c0: Ex16 | hn [extracellular space] ⇌ hn [cytosol] | several | - | - | -
rxn39175_c0: TrnRxn_cpd03662 | n-Butanol [cytosol] ⇌ n-Butanol [extracellular space] | several | - | - | -
rxn90022_c0: Acetone diffusion | Acetone [cytosol] ⇌ Acetone [extracellular space] | several | - | - | -
rxn90023_c0 | 1,3-Propanediol [cytosol] ⇌ 1,3-Propanediol [extracellular space] | several | - | - | -
rxn05683_c0: Butyrate transport via proton symport, reversible | H+ [extracellular space] + Butyrate [extracellular space] ⇌ H+ [cytosol] + Butyrate [cytosol] | several | - | - | -
rxn90116_c0: Indole-3-Propionate transport | H+ [cytosol] + 3-(1H-indol-3-yl)propanoate [cytosol] ⇌ H+ [extracellular space] + 3-(1H-indol-3-yl)propanoate [extracellular space] | several | - | - | -
rxn09182_c0: 3-phenylpropionate transport via proton symport, reversible (periplasm) | H+ [extracellular space] + Phenylpropanoate [extracellular space] ⇌ H+ [cytosol] + Phenylpropanoate [cytosol] | several | - | - | -
rxn90117_c0: Phloretate-transport | H+ [cytosol] + Phloretate [cytosol] ⇌ H+ [extracellular space] + Phloretate [extracellular space] | several | - | - | -
rxn00141_c0: S-Adenosyl-L-homocysteine hydrolase | H2O + S-Adenosyl-homocysteine ⇌ Adenosine + Homocysteine | cytosol | 3.3.1.1 | - | -
rxn00693_c0: 5-Methyltetrahydrofolate:L-homocysteine S-methyltransferase | Homocysteine + 5-Methyltetrahydrofolate → L-Methionine + Tetrahydrofolate | cytosol | 2.1.1.13 | - | -
rxn00912_c0: 5,10-Methylenetetrahydrofolate:3-methyl-2-oxobutanoate hydroxymethyltransferase | H2O + 5-10-Methylenetetrahydrofolate + 3-Methyl-2-oxobutanoate ⇌ Tetrahydrofolate + 2-Dehydropantoate | cytosol | 2.1.2.11 | - | -
rxn01792_c0: Pantothenate amidohydrolase | H2O + PAN ⇌ beta-Alanine + Pantoate | cytosol | 3.5.1.22 | - | -
rxn02264_c0: Hydroxymethylbilane hydro-lyase(cyclizing) | Hydroxymethylbilane ⇌ H2O + UroporphyrinogenIII | cytosol | 4.2.1.75 | - | -
rxn03917_c0: D-glycero-beta-D-manno-heptose-7-phosphate aldose-ketose-isomerase | Sedoheptulose7-phosphate ⇌ D-Glycero-D-manno-heptose7-phosphate | cytosol | 5.3.1.28 | - | -
rxn03918_c0: ATP:D-glycero-beta-D-manno-heptose 7-phosphate 1-phosphotransferase | ATP + D-Glycero-D-manno-heptose7-phosphate → H+ + ADP + D-Glycero-D-manno-heptose1-7-bisphosphate | cytosol | 2.7.1.167 | - | -
rxn03919_c0: D-glycero-beta-D-manno-heptose 1,7-bisphosphate 7-phosphohydrolase | H2O + D-Glycero-D-manno-heptose1-7-bisphosphate → Phosphate + D-Glycero-D-manno-heptose1-phosphate | cytosol | 3.1.3.82 | - | -
rxn03916_c0: ATP:D-glycero-beta-D-manno-heptose 1-phosphate adenylyltransferase | ATP + D-Glycero-D-manno-heptose1-phosphate ⇌ PPi + ADP-D-glycero-D-manno-heptose | cytosol | 2.7.7.70 | - | -
rxn03511_c0: ADP-D-glycero-D-manno-heptose 6-epimerase | ADP-D-glycero-D-manno-heptose ⇌ ADP-L-glycero-D-manno-heptose | cytosol | 5.1.3.20 | - | -
rxn08710_c0: heptosyltransferase I (LPS core synthesis) | ADP-L-glycero-D-manno-heptose + kdo2-lipid a → ADP + heptosyl-kdo2-lipidA | cytosol | 2.4.-.- | - | -
rxn08711_c0: heptosyltransferase II (LPS core synthesis) | ADP-L-glycero-D-manno-heptose + heptosyl-kdo2-lipidA ⇌ ADP + heptosyl-heptosyl-kdo2-lipidA | cytosol | 2.-.-.- | - | -
rxn08708_c0: LPS heptose kinase I (LPS core synthesis) | ATP + heptosyl-heptosyl-kdo2-lipidA → H+ + ADP + phospho-heptosyl-heptosyl-kdo2-lipidA | cytosol | - | - | -
rxn08712_c0: heptosyltransferase III (LPS core synthesis) | ADP-L-glycero-D-manno-heptose + phospho-heptosyl-heptosyl-kdo2-lipidA ⇌ ADP + heptosyl-phospho-heptosyl-heptosyl-kdo2-lipidA | cytosol | - | - | -
rxn08709_c0: LPS heptose kinase II (LPS core synthesis) | ATP + heptosyl-phospho-heptosyl-heptosyl-kdo2-lipidA → H+ + ADP + phospho-heptosyl-phospho-heptosyl-heptosyl-kdo2-lipidA | cytosol | - | - | -
rxn08954_c0: 3-deoxy-D-manno-octulosonic acid transferase III (LPS core biosynthesis) | CMP-KDO + phospho-heptosyl-phospho-heptosyl-heptosyl-kdo2-lipidA → H+ + CMP + kdo-phospho-heptosyl-phospho-heptosyl-heptosyl-kdo2-lipidA | cytosol | - | - | -
rxn09225_c0: rhamnosyltransferase I (LPS core biosynthesis) | 4 H+ + dTDP-rhamnose + kdo-phospho-heptosyl-phospho-heptosyl-heptosyl-kdo2-lipidA → dTDP + inner core oligosaccharide lipid A | cytosol | - | - | -
rxn08618_c0: glucosyltransferase I (LPS core synthesis) | UDP-glucose + inner core oligosaccharide lipid A → 4 H+ + UDP + glucosyl-inner core oligosaccharide lipid A | cytosol | - | - | -
rxn08583_c0: galactosyltransferase I (LPS core synthesis) | UDP-glucose + glucosyl-inner core oligosaccharide lipid A ⇌ UDP + galactosyl-glucosyl-inner core oligosaccharide lipid A | cytosol | - | - | -
rxn08619_c0: glucosyltransferase II (LPS core synthesis) | UDP-glucose + galactosyl-glucosyl-inner core oligosaccharide lipid A ⇌ UDP + glucosyl-galactosyl-glucosyl-inner core oligosaccharide lipid A | cytosol | - | - | -
rxn08620_c0: glucosyltransferase III (LPS core synthesis) | UDP-glucose + glucosyl-galactosyl-glucosyl-inner core oligosaccharide lipid A ⇌ UDP + glucosyl-glucosyl-galactosyl-glucosyl-inner core oligosaccharide lipid A | cytosol | - | - | -
rxn08713_c0: heptosyltransferase IV (LPS core synthesis) | ADP-L-glycero-D-manno-heptose + glucosyl-glucosyl-galactosyl-glucosyl-inner core oligosaccharide lipid A ⇌ ADP + core oligosaccharide lipid A | cytosol | - | - | -
rxn05211_c0: Transport of citrate, extracellular | 3 H+ [extracellular space] + Citrate [extracellular space] ⇌ 3 H+ [cytosol] + Citrate [cytosol] | several | 2.A.1.6.- | - | -
rxn05275_c0: b-ketoacyl synthetase (Iso-C17:0) | 17 H+ + 12 NADPH + 6 Malonyl-CoA + Isovaleryl-CoA → 5 H2O + 6 CO2 + 12 NADP + 7 CoA + fa11 | cytosol | - | - | -
rxn05276_c0: b-ketoacyl synthetase (Anteiso-C17:0) | 17 H+ + 12 NADPH + 6 Malonyl-CoA + 2-Methylbutyryl-CoA → 5 H2O + 6 CO2 + 12 NADP + 7 CoA + fa12 | cytosol | - | - | -
rxn05618_c0: manganese transport in via proton antiport | 2 H+ [cytosol] + Mn2+ [extracellular space] ⇌ Mn2+ [cytosol] + 2 H+ [extracellular space] | several | 2.A.55.-.- | - | -
rxn05627_c0: nitrate transport in via proton symport | H+ [extracellular space] + Nitrate [extracellular space] ⇌ H+ [cytosol] + Nitrate [cytosol] | several | - | - | -
rxn06865_c0: Endotoxin Synthesis (lauroyl transferase) | kdo2-lipid iva + Dodecanoyl-ACP → ACP + Lauroyl-KDO2-lipid IV(A) | cytosol | 2.3.1.-, 2.3.1.241 | - | -
rxn06848_c0: Endotoxin Synthesis (myristoyl transferase) | Myristoyl-ACP + Lauroyl-KDO2-lipid IV(A) → ACP + kdo2-lipid a | cytosol | 2.3.1.- | - | -
rxn12933_c0: [Acyl-carrier-protein] acetyltransferase | CoA + Dodecanoyl-ACP ⇌ Lauroyl-CoA + ACP | cytosol | - | - | -
rxn07200_c0: hydrogen:NADP+ oxidoreductase | NADP + H2 ⇌ H+ + NADPH | cytosol | 1.12.1.3 | - | -
rxn08131_c0: 4-amino-2-methyl-5-phosphomethylpyrimidine synthetase | H2O + NAD + AIR → 4 H+ + NADH + 2 Formate + 4-Amino-5-phosphomethyl-2-methylpyrimidine | cytosol | - | - | -
rxn08972_c0: NADH dehydrogenase (ubiquinone-8 & 3 protons) (periplasm) | 5 H+ [cytosol] + NADH [cytosol] + Ubiquinone-8 [cytosol] ⇌ NAD [cytosol] + 4 H+ [extracellular space] + Ubiquinol-8 [cytosol] | several | 1.6.5.3 | - | -
rxn09427_c0: fatty-acyl-CoA synthase (n-C18:0CoA) | 3 H+ + 2 NADPH + Malonyl-CoA + Palmitoyl-CoA → H2O + CO2 + 2 NADP + CoA + strcoa | cytosol | - | - | -
rxn10204_c0: acyl-CoA:sn-glycerol-3-phosphate 1-O-acyltransferase | Glycerol-3-phosphate + strcoa → CoA + 1-octadecanoyl-sn-glycerol 3-phosphate | cytosol | 2.3.1.15 | - | -
rxn10213_c0: stearoyl-1-acylglycerol-3-phosphate O-acyltransferase | H+ + strcoa + 1-octadecanoyl-sn-glycerol 3-phosphate → CoA + 1,2-dioctadecanoyl-sn-glycerol 3-phosphate | cytosol | 2.3.1.51 | - | -
rxn08311_c0: CDP-diacylglycerol synthetase (n-C18:0) | CTP + 1,2-dioctadecanoyl-sn-glycerol 3-phosphate → PPi + H+ + CDP-1,2-dioctadecanoylglycerol | cytosol | 2.7.7.41 | - | -
rxn10205_c0: isoheptadecanoyl-glycerol-3-phosphate O-acyltransferase | Glycerol-3-phosphate + fa11coa → CoA + 1-isoheptadecanoyl-sn-glycerol 3-phosphate | cytosol | 2.3.1.15 | - | -
rxn10214_c0: isoheptadecanoyl-1-acylglycerol-3-phosphate O-acyltransferase | fa11coa + 1-isoheptadecanoyl-sn-glycerol 3-phosphate → H+ + CoA + 1,2-diisoheptadecanoyl-sn-glycerol 3-phosphate | cytosol | 2.3.1.51 | - | -
rxn10220_c0: isoheptadecanoyl-phosphatidate cytidylyltransferase | CTP + 1,2-diisoheptadecanoyl-sn-glycerol 3-phosphate ⇌ PPi + H+ + CDP-1,2-diisoheptadecanoylglycerol | cytosol | 2.7.7.41 | - | -
rxn10206_c0: anteisoheptadecanoyl-glycerol-3-phosphate O-acyltransferase | Glycerol-3-phosphate + fa12coa → CoA + 1-anteisoheptadecanoyl-sn-glycerol 3-phosphate | cytosol | 2.3.1.15 | - | -
rxn10215_c0: anteisoheptadecanoyl-1-acylglycerol-3-phosphate O-acyltransferase | fa12coa + 1-anteisoheptadecanoyl-sn-glycerol 3-phosphate → H+ + CoA + 1,2-dianteisoheptadecanoyl-sn-glycerol 3-phosphate | cytosol | 2.3.1.51 | - | -
rxn10221_c0: anteisoheptadecanoyl-phosphatidate cytidylyltransferase | CTP + 1,2-dianteisoheptadecanoyl-sn-glycerol 3-phosphate ⇌ PPi + H+ + CDP-1,2-dianteisoheptadecanoylglycerol | cytosol | 2.7.7.41 | - | -
rxn10336_c0: stearoyl-cardiolipin synthase | 2 Phosphatidylglycerol dioctadecanoyl ⇌ Glycerol + Stearoylcardiolipin (B. subtilis) | cytosol | - | - | -
rxn00762_c0: glycerol:NAD+ 2-oxidoreductase | NAD + Glycerol ⇌ H+ + NADH + Glycerone | cytosol | 1.1.1.6 | - | -
rxn10337_c0: isoheptadecanoyl-cardiolipin synthase | 2 Diisoheptadecanoylphosphatidylglycerol ⇌ Glycerol + Isoheptadecanoylcardiolipin (B. subtilis) | cytosol | - | - | -
rxn10338_c0: anteisoheptadecanoyl-cardiolipin synthase | 2 Dianteisoheptadecanoylphosphatidylglycerol ⇌ Glycerol + Anteisoheptadecanoylcardiolipin (B. subtilis) | cytosol | - | - | -
rxn90071_c0: methylene tetrahydrofolate reductase (bifurcating) | 2 NAD + 2 Reducedferredoxin + 5-Methyltetrahydrofolate ⇌ 2 NADH + 5-10-Methylenetetrahydrofolate + 2 Oxidizedferredoxin | cytosol | - | - | -
rxn90090_c0: ammonia monooxygenase | O2 + NH3 + Ubiquinol-8 → H2O + H+ + Ubiquinone-8 + Hydroxylamine | cytosol | 1.14.99.39 | - | -
rxn40053_c0: hydroxylamine dehydrogenase | H2O [cytosol] + 4 Cytochrome c3+ [cytosol] + Hydroxylamine [cytosol] → 4 Cytochrome c2+ [cytosol] + Nitrite [cytosol] + 5 H+ [extracellular space] | several | 1.7.2.6 | - | -
rxn90091_c0: Nitrite oxidoreductase | H2O + 2 Cytochrome c3+ + Nitrite → 2 H+ + 2 Cytochrome c2+ + Nitrate | cytosol | - | - | -
rxn90092_c0: Quinone reductase | 2 Cytochrome c2+ [cytosol] + 3 H+ [extracellular space] + Ubiquinone-8 [cytosol] → H+ [cytosol] + 2 Cytochrome c3+ [cytosol] + Ubiquinol-8 [cytosol] | several | - | - | -
rxn12029_c0: rxn12029 | 2 O2 + 2 Reduced flavoprotein + Irinotecan → 2 H2O + 2 Oxidized flavoprotein + NPC + Glutaral | cytosol | 1.14.14.1 | - | -
rxn16142_c0: (3S)-citramalyl-CoA hydro-lyase (mesaconyl-C4-CoA-forming) | H2O + H+ + (E)-3-carboxybut-2-enoyl-CoA ⇌ L-Citramalyl-CoA | cytosol | 4.2.1.153 | - | -
rxn33927_c0: myo-Inositol Synthesis | H2O + D-glucose-6-phosphate → Phosphate + L-Inositol | cytosol | 3.1.3.25 | - | -
rxn06389_c0: ATP:1-phosphatidyl-1D-myo-inositol-4-phosphate 5-phosphotransferase | ATP + Phosphatidylinositol 4-phosphate ⇌ ADP + Phosphatidylinositol-4,5-bisphosphate | cytosol | 2.7.1.68 | - | -
rxn08318_c0: Fatty acid (dodecanoate) transport via facilitated irreversible diffusion (extracellular to periplasm) | ddca [cytosol] ⇌ ddca [extracellular space] | several | - | - | -
rxn01101_c0: 3-Phospho-D-glycerate:NAD+ 2-oxidoreductase | NAD + 3-Phosphoglycerate ⇌ H+ + NADH + 3-Phosphonooxypyruvate | cytosol | 1.1.1.95 | - | -
rxn09681_c0: D-fructose transport in via proton symport | H+ [extracellular space] + D-Fructose [extracellular space] ⇌ H+ [cytosol] + D-Fructose [cytosol] | several | - | - | -
rxn09696_c0: S-adenosylmethionine permease SAM3 | H+ [extracellular space] + S-Adenosyl-L-methionine [extracellular space] ⇌ H+ [cytosol] + S-Adenosyl-L-methionine [cytosol] | several | - | - | -
rxn12549_c0: 4-Hydroxybenzoate transport via proton symport | H+ [extracellular space] + 4-Hydroxybenzoate [extracellular space] ⇌ H+ [cytosol] + 4-Hydroxybenzoate [cytosol] | several | - | - | -
rxn03658_c0: Amidinoproclavaminate amidinohydrolase | H2O + Amidinoproclavaminate → Urea + Proclavaminate | cytosol | 3.5.3.22 | - | -
BIOMASS_PSEUDO: Biomass pseudo reaction | → 5 D-Glucose + 5 D-Fructose + 100 O2 + 100 NH3 + 100 Phosphate + 100 H2O + 100 H+ + 100 Na+ + 100 K+ + 100 Cl- + 100 Fe2+ + 100 fe3 + 100 Co2+ + 100 Mg + 100 Sulfate + 100 H2S + 100 Zn2+ + 100 Cu2+ + 100 Putrescine + 100 Ca2+ | cytosol | - | - | -
rxn09388_c0: Zn2+-exporting ATPase | H2O [cytosol] + ATP [cytosol] + Zn2+ [cytosol] → Phosphate [cytosol] + H+ [cytosol] + ADP [cytosol] + Zn2+ [extracellular space] | several | 3.6.3.5, 7.2.2.j | NZ_CP004372_1_1800710_1802590 or NZ_CP004372_1_2040220_2039528 or NZ_CP004372_1_596938_594764 | -
rxn05150_c0: zinc transport via ABC system | H2O [cytosol] + ATP [cytosol] + Zn2+ [extracellular space] → Phosphate [cytosol] + H+ [cytosol] + ADP [cytosol] + Zn2+ [cytosol] | several | 3.A.1.15.-, 7.2.2.s | NZ_CP004372_1_1800710_1802590 or NZ_CP004372_1_2040220_2039528 or NZ_CP004372_1_596938_594764 | -
rxn09389_c0: zinc (Zn+2) transport out via proton antiport (periplasm) | Zn2+ [cytosol] + 2 H+ [extracellular space] ⇌ 2 H+ [cytosol] + Zn2+ [extracellular space] | several | - | NZ_CP004372_1_2273419_2276445 | -
rxn05528_c0: Copper-transporting ATPase | H2O [cytosol] + ATP [cytosol] + Cu2+ [cytosol] → Phosphate [cytosol] + H+ [cytosol] + ADP [cytosol] + Cu2+ [extracellular space] | several | 3.6.3.-, 3.6.3.4, 3.A.3.-.- | NZ_CP004372_1_2040235_2039537 or NZ_CP004372_1_596944_594770 or NZ_CP004372_1_613534_611690 | -
rxn08275_c0: copper transport out via proton antiport | H+ [extracellular space] + Cu2+ [cytosol] ⇌ H+ [cytosol] + Cu2+ [extracellular space] | several | - | NZ_CP004372_1_2248589_2245581 or NZ_CP004372_1_2273419_2276445 or NZ_CP004372_1_2923993_2925168 | -
rxn10481_c0: Copper transport via ABC system | H2O [cytosol] + ATP [cytosol] + Cu2+ [extracellular space] → Phosphate [cytosol] + H+ [cytosol] + ADP [cytosol] + Cu2+ [cytosol] | several | - | NZ_CP004372_1_2040235_2039537 or NZ_CP004372_1_596944_594770 or NZ_CP004372_1_613534_611690 | -
rxn05513_c0: calcium efflux  via ABC system | H2O [cytosol] + ATP [cytosol] + Ca2+ [cytosol] → Phosphate [cytosol] + H+ [cytosol] + ADP [cytosol] + Ca2+ [extracellular space] | several | 3.6.3.-, 3.6.3.8, 7.2.2.h | NZ_CP004372_1_1314874_1312832 or NZ_CP004372_1_2036290_2034191 or NZ_CP004372_1_2121493_2118899 or NZ_CP004372_1_597142_594761 | -
rxn10447_c0: calcium transport via ABC system | H2O [cytosol] + ATP [cytosol] + Ca2+ [extracellular space] → Phosphate [cytosol] + H+ [cytosol] + ADP [cytosol] + Ca2+ [cytosol] | several | 3.6.3.- | NZ_CP004372_1_1314874_1312832 or NZ_CP004372_1_2036290_2034191 or NZ_CP004372_1_2121493_2118899 or NZ_CP004372_1_597142_594761 | -
rxn05514_c0: calcium transport in/out via proton antiporter | 2 H+ [extracellular space] + Ca2+ [cytosol] ⇌ 2 H+ [cytosol] + Ca2+ [extracellular space] | several | 2.A.19.-.- | - | -
rxn08239_c0: Cobalt (Co+2) ABC transporter (periplasm) | H2O [cytosol] + ATP [cytosol] + Co2+ [cytosol] → Phosphate [cytosol] + H+ [cytosol] + ADP [cytosol] + Co2+ [extracellular space] | several | - | NZ_CP004372_1_3472449_3470740 or NZ_CP004372_1_597142_594761 | -
rxn05166_c0: Cobalt-ABC transport | H2O [cytosol] + ATP [cytosol] + Co2+ [extracellular space] → Phosphate [cytosol] + H+ [cytosol] + ADP [cytosol] + Co2+ [cytosol] | several | - | NZ_CP004372_1_3472449_3470740 or NZ_CP004372_1_597142_594761 | -
rxn08240_c0: cobalt (Co+2) transport out via proton antiport (periplasm) | Co2+ [cytosol] + 2 H+ [extracellular space] ⇌ 2 H+ [cytosol] + Co2+ [extracellular space] | several | - | NZ_CP004372_1_2273428_2276451 | -
rxn05151_c0: ATP phosphohydrolase (polar-amino-acid-importing) | H2O [cytosol] + ATP [cytosol] + L-Lysine [extracellular space] → Phosphate [cytosol] + H+ [cytosol] + ADP [cytosol] + L-Lysine [cytosol] | several | 3.6.3.21 | NZ_CP004372_1_1552462_1553394 or NZ_CP004372_1_1556177_1556899 or NZ_CP004372_1_188368_189120 | -
rxn05305_c0: L-lysine transport out via proton antiport reversible | L-Lysine [cytosol] + H+ [extracellular space] → H+ [cytosol] + L-Lysine [extracellular space] | several | - | NZ_CP004372_1_2665376_2663907 | -
rxn08854_c0: Lysine transporter | L-Lysine [extracellular space] + H+ [extracellular space] ⇌ H+ [cytosol] + L-Lysine [cytosol] | several | - | NZ_CP004372_1_2665376_2663907 | -
rxn05154_c0: ATP phosphohydrolase (polar-amino-acid-importing) | H2O [cytosol] + ATP [cytosol] + L-Arginine [extracellular space] → Phosphate [cytosol] + H+ [cytosol] + ADP [cytosol] + L-Arginine [cytosol] | several | 3.6.3.21, 3.A.1.3.- | NZ_CP004372_1_1552462_1553394 or NZ_CP004372_1_1556153_1556890 or NZ_CP004372_1_188368_189120 | -
rxn05303_c0: Arginine symporter | L-Arginine [extracellular space] + H+ [extracellular space] ⇌ H+ [cytosol] + L-Arginine [cytosol] | several | - | NZ_CP004372_1_2665376_2663907 | -
rxn08154_c0: L-arginine transport out via proton antiport (cytoplasm to periplasm) | L-Arginine [cytosol] + H+ [extracellular space] → H+ [cytosol] + L-Arginine [extracellular space] | several | - | NZ_CP004372_1_2665376_2663907 | -
rxn05156_c0: ornithine transport via ABC system | H2O [cytosol] + ATP [cytosol] + Ornithine [extracellular space] → Phosphate [cytosol] + H+ [cytosol] + ADP [cytosol] + Ornithine [cytosol] | several | 3.6.3.21 | NZ_CP004372_1_1552462_1553394 or NZ_CP004372_1_188368_189120 | -
rxn05628_c0: Arginine permease | Ornithine [extracellular space] + H+ [extracellular space] ⇌ H+ [cytosol] + Ornithine [cytosol] | several | - | NZ_CP004372_1_2665376_2663907 | -
rxn09731_c0: ornithine mitochondrial transport via proton antiport | Ornithine [cytosol] + H+ [extracellular space] → H+ [cytosol] + Ornithine [extracellular space] | several | - | NZ_CP004372_1_2665376_2663907 | -
rxn00470_c0: L-ornithine carboxy-lyase (putrescine-forming) | H+ + Ornithine → CO2 + Putrescine | cytosol | 4.1.1.17 | - | -
rxn05160_c0: monosaccharide-transporting ATPase | H2O [cytosol] + ATP [cytosol] + D-Ribose [extracellular space] → Phosphate [cytosol] + H+ [cytosol] + ADP [cytosol] + D-Ribose [cytosol] | several | 3.6.3.17 | NZ_CP004372_1_3548933_3550411 or NZ_CP004372_1_395241_396758 | -
rxn05644_c0: D-ribose transport out via ABC system | H2O [cytosol] + ATP [cytosol] + D-Ribose [cytosol] → Phosphate [cytosol] + H+ [cytosol] + ADP [cytosol] + D-Ribose [extracellular space] | several | 3.A.1.2.- | NZ_CP004372_1_3548933_3550411 or NZ_CP004372_1_395241_396758 | -
rxn05164_c0: ATP phosphohydrolase (polar-amino-acid-importing) | H2O [cytosol] + ATP [cytosol] + L-Histidine [extracellular space] → Phosphate [cytosol] + H+ [cytosol] + ADP [cytosol] + L-Histidine [cytosol] | several | 3.6.3.21 | NZ_CP004372_1_1552462_1553394 or NZ_CP004372_1_1556177_1556899 or NZ_CP004372_1_188368_189120 or NZ_CP004372_1_2201899_2202702 or NZ_CP004372_1_2852377_2853123 | -
rxn05299_c0: HISt2 | L-Histidine [extracellular space] + H+ [extracellular space] ⇌ H+ [cytosol] + L-Histidine [cytosol] | several | - | NZ_CP004372_1_2665376_2663907 | -
rxn13314_c0: L-histidine transport in via proton antiport (vacuolar) | L-Histidine [cytosol] + H+ [extracellular space] → H+ [cytosol] + L-Histidine [extracellular space] | several | - | NZ_CP004372_1_2665376_2663907 | -
rxn05173_c0: L-arabinose transport via ABC system | H2O [cytosol] + ATP [cytosol] + L-Arabinose [extracellular space] → Phosphate [cytosol] + H+ [cytosol] + ADP [cytosol] + L-Arabinose [cytosol] | several | - | NZ_CP004372_1_3461674_3460730 or NZ_CP004372_1_3548933_3550411 or NZ_CP004372_1_395247_396743 or NZ_CP004372_1_709450_708461 | -
rxn05500_c0: L-arabinose transport via proton symport | L-Arabinose [extracellular space] + H+ [extracellular space] ⇌ H+ [cytosol] + L-Arabinose [cytosol] | several | - | NZ_CP004372_1_2346241_2345111 or NZ_CP004372_1_2691169_2689634 | -
rxn08141_c0: L-arabinose transport via proton antiport (periplasm) | L-Arabinose [cytosol] + H+ [extracellular space] → H+ [cytosol] + L-Arabinose [extracellular space] | several | - | NZ_CP004372_1_2346241_2345111 or NZ_CP004372_1_2691169_2689634 | -
rxn05174_c0: nickel transport via ABC system | H2O [cytosol] + ATP [cytosol] + Ni2+ [extracellular space] → Phosphate [cytosol] + H+ [cytosol] + ADP [cytosol] + Ni2+ [cytosol] | several | 3.6.3.24, 7.2.2.i | NZ_CP004372_1_299113_300078 or NZ_CP004372_1_3051637_3050090 or NZ_CP004372_1_3472449_3470740 or NZ_CP004372_1_597142_594761 or NZ_CP004372_1_627050_625911 | -
rxn08989_c0: Nickle (Ni+2) ABC transporter (periplasm) | H2O [cytosol] + ATP [cytosol] + Ni2+ [cytosol] → Phosphate [cytosol] + H+ [cytosol] + ADP [cytosol] + Ni2+ [extracellular space] | several | - | NZ_CP004372_1_299113_300078 or NZ_CP004372_1_3051637_3050090 or NZ_CP004372_1_3472449_3470740 or NZ_CP004372_1_597142_594761 or NZ_CP004372_1_627050_625911 | -
rxn08990_c0: nickle (Ni+2) transport out via proton antiport (periplasm) | Ni2+ [cytosol] + 2 H+ [extracellular space] ⇌ 2 H+ [cytosol] + Ni2+ [extracellular space] | several | - | NZ_CP004372_1_2273428_2276451 | -
rxn05516_c0: Cadmium-translocating P-type ATPase | H2O [cytosol] + ATP [cytosol] + Cd2+ [cytosol] → Phosphate [cytosol] + H+ [cytosol] + ADP [cytosol] + Cd2+ [extracellular space] | several | 3.6.3.3, 3.6.3.46, 3.A.3.-.- | NZ_CP004372_1_2121574_2118947 or NZ_CP004372_1_597142_594761 | -
rxn08196_c0: cadmium (Cd+2) transport out via proton antiport (periplasm) | H+ [extracellular space] + Cd2+ [cytosol] ⇌ H+ [cytosol] + Cd2+ [extracellular space] | several | - | NZ_CP004372_1_2273428_2276451 | -
rxn10453_c0: cadmium transport in via ABC system | H2O [cytosol] + ATP [cytosol] + Cd2+ [extracellular space] → Phosphate [cytosol] + H+ [cytosol] + ADP [cytosol] + Cd2+ [cytosol] | several | - | NZ_CP004372_1_2121574_2118947 or NZ_CP004372_1_597142_594761 | -
rxn05526_c0: chromate transport out via proton antiport | H+ [extracellular space] + chromate [cytosol] → H+ [cytosol] + chromate [extracellular space] | several | 2.A.51.-.- | - | -
rxn13686_c0: chromate transport in/out via proton symport | H+ [extracellular space] + chromate [extracellular space] ⇌ H+ [cytosol] + chromate [cytosol] | several | - | - | -
rxn05654_c0: Transport of succinate, extracellular | 2 H+ [extracellular space] + Succinate [extracellular space] ⇌ 2 H+ [cytosol] + Succinate [cytosol] | several | 2.A.56.-.- | NZ_CP004372_1_2665376_2663907 or NZ_CP004372_1_3477395_3476070 | -
rxn09270_c0: succinate transport out via proton antiport (periplasm) | Succinate [cytosol] + H+ [extracellular space] → H+ [cytosol] + Succinate [extracellular space] | several | - | NZ_CP004372_1_2665376_2663907 or NZ_CP004372_1_3477395_3476070 | -
rxn10138_c0: Succinate transport via ABC system | H2O [cytosol] + ATP [cytosol] + Succinate [extracellular space] → Phosphate [cytosol] + H+ [cytosol] + ADP [cytosol] + Succinate [cytosol] | several | - | NZ_CP004372_1_1663570_1661729 | -